One subsystem of curated_model_2017_09_20_15:41:54 (gulermalaria/iPfal17_curation), a genome-scale metabolic model of an organism or community that the file does not name: 199 reactions and 41 genes.
The model file names no subsystems; reactions are grouped by the subsystem or pathway that their identifiers have in BiGG, VMH, KEGG or MetaCyc, so a group may be only a fragment of its pathway.

reaction | equation | compartment | EC | gene rule | PMID
PTD1INOt | phosphatidyl 1D myo inositol [cytoplasm] ⇌ phosphatidyl 1D myo inositol [extracellular] | several | - | - | -
Protein disulfide-isomerase | periplasmic protein disulfide isomerase I reduced [extracellular] + Ubiquinone_8 [cytoplasm] → periplasmic protein disulfide isomerase I oxidized [extracellular] + Ubiquinol_8 [cytoplasm] | several | - | MAL8P1_17 or PF11_0352 or PF13_0272 or PF14_0694 or PFI0950w | -
Fumarate reversible transport via symport | Fumarate [extracellular] + H [extracellular] ⇌ Fumarate [cytoplasm] + H [cytoplasm] | several | - | - | -
FUMtmt | Fumarate [mitochondria] ⇌ Fumarate [cytoplasm] | several | - | - | -
GLCt1r | D_Glucose [extracellular] ⇌ D_Glucose [cytoplasm] | several | - | PFB0210c | -
L malate reversible transport via proton symport | H [extracellular] + L_Malate [extracellular] ⇌ H [cytoplasm] + L_Malate [cytoplasm] | several | - | - | -
AKG_MALtmt | 2_Oxoglutarate [mitochondria] + L_Malate [cytoplasm] → 2_Oxoglutarate [cytoplasm] + L_Malate [mitochondria] | several | - | PF08_0031 | -
NO3t2rpp | H [extracellular] + Nitrate [extracellular] ⇌ H [cytoplasm] + Nitrate [cytoplasm] | several | - | PFC0725c | -
NO3tmt | Nitrate [mitochondria] ⇌ Nitrate [cytoplasm] | several | - | - | -
ORNtiDF | Ornithine [extracellular] → Ornithine [cytoplasm] | several | - | - | -
PPAt | Propionate n C30 [extracellular] → Propionate n C30 [cytoplasm] | several | - | - | -
TTDCAt | tetradecanoate n C140 [extracellular] → tetradecanoate n C140 [cytoplasm] | several | - | - | -
L asparagine reversible transport via proton symport | L_Asparagine [extracellular] + H [extracellular] ⇌ L_Asparagine [cytoplasm] + H [cytoplasm] | several | - | PFF1430c or PFL0420w or PFL1515c or PFB0435c or PFE0775c or PF11_0334 | -
L aspartate reversible transport via proton symport | L_Aspartate [extracellular] + H [extracellular] ⇌ L_Aspartate [cytoplasm] + H [cytoplasm] | several | - | PFF1430c or PFL0420w or PFL1515c or PFB0435c or PFE0775c or PF11_0334 | -
ASPtmt | L_Aspartate [mitochondria] ⇌ L_Aspartate [cytoplasm] | several | - | - | -
L glutamate transport via proton symport  reversible | L_Glutamate [extracellular] + H [extracellular] ⇌ L_Glutamate [cytoplasm] + H [cytoplasm] | several | - | PFF1430c or PFL0420w or PFL1515c or PFB0435c or PFE0775c or PF11_0334 | -
GLUASPtmt | L_Aspartate [mitochondria] + L_Glutamate [cytoplasm] → L_Aspartate [cytoplasm] + L_Glutamate [mitochondria] | several | - | - | -
L histidine reversible transport via proton symport | H [extracellular] + L_Histidine [extracellular] ⇌ H [cytoplasm] + L_Histidine [cytoplasm] | several | - | PFF1430c or PFL0420w or PFL1515c or PFB0435c or PFE0775c or PF11_0334 | -
L phenylalanine reversible transport via proton symport | H [extracellular] + L_Phenylalanine [extracellular] ⇌ H [cytoplasm] + L_Phenylalanine [cytoplasm] | several | - | PFF1430c or PFL0420w or PFL1515c or PFB0435c or PFE0775c or PF11_0334 | -
L serine reversible transport via proton symport | H [extracellular] + L_Serine [extracellular] ⇌ H [cytoplasm] + L_Serine [cytoplasm] | several | - | PFF1430c or PFL0420w or PFL1515c or PFB0435c or PFE0775c or PF11_0334 | -
L threonine reversible transport via proton symport | H [extracellular] + L_Threonine [extracellular] ⇌ H [cytoplasm] + L_Threonine [cytoplasm] | several | - | PFF1430c or PFL0420w or PFL1515c or PFB0435c or PFE0775c or PF11_0334 | -
L tryptophan reversible transport via proton symport | H [extracellular] + L_Tryptophan [extracellular] ⇌ H [cytoplasm] + L_Tryptophan [cytoplasm] | several | - | PFF1430c or PFL0420w or PFL1515c or PFB0435c or PFE0775c or PF11_0334 | -
L tyrosine reversible transport via proton symport | H [extracellular] + L_Tyrosine [extracellular] ⇌ H [cytoplasm] + L_Tyrosine [cytoplasm] | several | - | PFF1430c or PFL0420w or PFL1515c or PFB0435c or PFE0775c or PF11_0334 | -
TYRLtmt | L_Tyrosine [mitochondria] ⇌ L_Tyrosine [cytoplasm] | several | - | - | -
L valine reversible transport via proton symport | H [extracellular] + L_Valine [extracellular] ⇌ H [cytoplasm] + L_Valine [cytoplasm] | several | - | PFF1430c or PFL0420w or PFL1515c or PFB0435c or PFE0775c or PF11_0334 | -
DPCOAtap | Dephospho_CoA [apicoplast] ⇌ Dephospho_CoA [cytoplasm] | several | - | - | -
NADPtap | NADP+ [apicoplast] ⇌ NADP+ [cytoplasm] | several | - | - | -
NADtap | NAD+ [apicoplast] ⇌ NAD+ [cytoplasm] | several | - | - | -
NH4tap | Ammonium [apicoplast] ⇌ Ammonium [cytoplasm] | several | - | - | -
O2tap | O2 [apicoplast] ⇌ O2 [cytoplasm] | several | - | - | -
PA120tap | 1 2 didodecanoyl sn glycerol 3 phosphate [apicoplast] ⇌ 1 2 didodecanoyl sn glycerol 3 phosphate [cytoplasm] | several | - | - | -
PA140tap | 1 2 ditetradecanoyl sn glycerol 3 phosphate [apicoplast] ⇌ 1 2 ditetradecanoyl sn glycerol 3 phosphate [cytoplasm] | several | - | - | -
PA141tap | 1 2 ditetradec 7 enoyl sn glycerol 3 phosphate [apicoplast] ⇌ 1 2 ditetradec 7 enoyl sn glycerol 3 phosphate [cytoplasm] | several | - | - | -
PA160tap | 1 2 dihexadecanoyl sn glycerol 3 phosphate [apicoplast] ⇌ 1 2 dihexadecanoyl sn glycerol 3 phosphate [cytoplasm] | several | - | - | -
PA161tap | 1 2 dihexadec 9 enoyl sn glycerol 3 phosphate [apicoplast] ⇌ 1 2 dihexadec 9 enoyl sn glycerol 3 phosphate [cytoplasm] | several | - | - | -
PA180tap | 1 2 dioctadecanoyl sn glycerol 3 phosphate [apicoplast] ⇌ 1 2 dioctadecanoyl sn glycerol 3 phosphate [cytoplasm] | several | - | - | -
PA181tap | 1 2 dioctadec 11 enoyl sn glycerol 3 phosphate [apicoplast] ⇌ 1 2 dioctadec 11 enoyl sn glycerol 3 phosphate [cytoplasm] | several | - | - | -
PHEMEtap | Protoheme [apicoplast] ⇌ Protoheme [cytoplasm] | several | - | - | -
PHEMEtmt | Protoheme [mitochondria] ⇌ Protoheme [cytoplasm] | several | - | - | -
PItap | Phosphate [apicoplast] ⇌ Phosphate [cytoplasm] | several | - | - | -
PMTCOAtap | Palmitoyl CoA n C160CoA [apicoplast] ⇌ Palmitoyl CoA n C160CoA [cytoplasm] | several | - | - | -
PPItap | Diphosphate [apicoplast] ⇌ Diphosphate [cytoplasm] | several | - | - | -
PPP9tap | Protoporphyrin [apicoplast] ⇌ Protoporphyrin [cytoplasm] | several | - | - | -
PPP9tmt | Protoporphyrin [mitochondria] ⇌ Protoporphyrin [cytoplasm] | several | - | - | -
PPPG9tap | Protoporphyrinogen_IX [apicoplast] ⇌ Protoporphyrinogen_IX [cytoplasm] | several | - | - | -
PPPG9tmt | Protoporphyrinogen_IX [mitochondria] ⇌ Protoporphyrinogen_IX [cytoplasm] | several | - | - | -
ACCOAtap | Acetyl_CoA [apicoplast] ⇌ Acetyl_CoA [cytoplasm] | several | - | - | -
ADPtap | ADP [apicoplast] ⇌ ADP [cytoplasm] | several | - | - | -
ATPtap | ATP [apicoplast] ⇌ ATP [cytoplasm] | several | - | - | -
CMPtap | CMP [apicoplast] ⇌ CMP [cytoplasm] | several | - | - | -
CO2tap | CO2 [apicoplast] ⇌ CO2 [cytoplasm] | several | - | - | -
COA10tap | Decanoyl CoA n C100CoA [apicoplast] ⇌ Decanoyl CoA n C100CoA [cytoplasm] | several | - | - | -
COA1tap | Octanoyl CoA n C80CoA [apicoplast] ⇌ Octanoyl CoA n C80CoA [cytoplasm] | several | - | - | -
COA2tap | Hexanoyl CoA n C60CoA [apicoplast] ⇌ Hexanoyl CoA n C60CoA [cytoplasm] | several | - | - | -
COA4tap | Octadecenoyl CoA n C181CoA [apicoplast] ⇌ Octadecenoyl CoA n C181CoA [cytoplasm] | several | - | - | -
COA5tap | Stearoyl CoA n C180CoA [apicoplast] ⇌ Stearoyl CoA n C180CoA [cytoplasm] | several | - | - | -
COA6tap | Hexadecenoyl CoA n C161CoA [apicoplast] ⇌ Hexadecenoyl CoA n C161CoA [cytoplasm] | several | - | - | -
COA7tap | Tetradecenoyl CoA n C141CoA [apicoplast] ⇌ Tetradecenoyl CoA n C141CoA [cytoplasm] | several | - | - | -
COA8tap | Tetradecanoyl CoA n C140CoA [apicoplast] ⇌ Tetradecanoyl CoA n C140CoA [cytoplasm] | several | - | - | -
COA9tap | Dodecanoyl CoA n C120CoA [apicoplast] ⇌ Dodecanoyl CoA n C120CoA [cytoplasm] | several | - | - | -
COAtap | Coenzyme_A [apicoplast] ⇌ Coenzyme_A [cytoplasm] | several | - | - | -
COAtmt | Coenzyme_A [mitochondria] ⇌ Coenzyme_A [cytoplasm] | several | - | - | -
CPPPG3tap | Coproporphyrinogen_III [apicoplast] ⇌ Coproporphyrinogen_III [cytoplasm] | several | - | - | -
CPPPG3tmt | Coproporphyrinogen_III [mitochondria] ⇌ Coproporphyrinogen_III [cytoplasm] | several | - | - | -
CTPtap | CTP [apicoplast] ⇌ CTP [cytoplasm] | several | - | - | -
DMPPtap | Dimethylallyl_diphosphate [apicoplast] ⇌ Dimethylallyl_diphosphate [cytoplasm] | several | - | - | -
FE2tap | Fe2 [apicoplast] ⇌ Fe2 [cytoplasm] | several | - | - | -
H2Otap | H2O [apicoplast] ⇌ H2O [cytoplasm] | several | - | - | -
HCO3tap | Bicarbonate [apicoplast] ⇌ Bicarbonate [cytoplasm] | several | - | - | -
HMBILtap | Hydroxymethylbilane [apicoplast] ⇌ Hydroxymethylbilane [cytoplasm] | several | - | - | -
Htap | H [apicoplast] ⇌ H [cytoplasm] | several | - | - | -
IPDPtap | Isopentenyl_diphosphate [apicoplast] ⇌ Isopentenyl_diphosphate [cytoplasm] | several | - | - | -
IPDPtmt | Isopentenyl_diphosphate [mitochondria] ⇌ Isopentenyl_diphosphate [cytoplasm] | several | - | - | -
NADHtap | Nicotinamide adenine dinucleotide reduced [apicoplast] ⇌ Nicotinamide adenine dinucleotide reduced [cytoplasm] | several | - | - | -
NADPHtap | Nicotinamide adenine dinucleotide phosphate reduced [apicoplast] ⇌ Nicotinamide adenine dinucleotide phosphate reduced [cytoplasm] | several | - | - | -
PEPPItap | Phosphoenolpyruvate [cytoplasm] + Phosphate [apicoplast] → Phosphoenolpyruvate [apicoplast] + Phosphate [cytoplasm] | several | - | PFE1510c | -
Riboflavin transport in via proton symport | H [extracellular] + Riboflavin [extracellular] → H [cytoplasm] + Riboflavin [cytoplasm] | several | - | - | -
EX nicotinamide2 | Nicotinamide [extracellular] → Nicotinamide [cytoplasm] | several | - | - | -
EX folate2 | 6 hydroxymethyl dihydropterin [extracellular] ⇌ 6 hydroxymethyl dihydropterin [cytoplasm] | several | - | - | -
HDCEAtr | Hexadecenoate n C161 [extracellular] ⇌ Hexadecenoate n C161 [cytoplasm] | several | - | - | -
hdcea_t | Hexadecenoate n C161 [cytoplasm] ⇌ Hexadecenoate n C161 [apicoplast] | several | - | - | -
PEFLIP | ATP [cytoplasm] + H2O [cytoplasm] + phosphatidylethanolamine [extracellular] → ADP [cytoplasm] + H [cytoplasm] + phosphatidylethanolamine [cytoplasm] + Phosphate [cytoplasm] | several | - | - | -
XOLEST2te | cholesterol_ester [extracellular] ⇌ cholesterol_ester [cytoplasm] | several | - | - | -
DHAPtmt | Dihydroxyacetone_phosphate [mitochondria] ⇌ Dihydroxyacetone_phosphate [cytoplasm] | several | - | - | -
DHAPtap | Dihydroxyacetone_phosphate [cytoplasm] + Phosphate [apicoplast] → Dihydroxyacetone_phosphate [apicoplast] + Phosphate [cytoplasm] | several | - | PFE0410w | -
AMETtmt | S Adenosyl L methionine [mitochondria] ⇌ S Adenosyl L methionine [cytoplasm] | several | - | PFL2000w | -
ATPADPex mt | ADP [cytoplasm] + ATP [mitochondria] → ADP [mitochondria] + ATP [cytoplasm] | several | - | PF10_0366 or PF10_0051 | -
ATPtmt | ATP [mitochondria] + H2O [mitochondria] → ADP [mitochondria] + H [cytoplasm] + Phosphate [mitochondria] | several | - | PF11_0485 or PFB0795w or PFL1725w or MAL13P1_47 or PF13_0061 or MAL7P1_75 or MAL7P1_340 | -
PIOHex mt | hydroxide_ion [mitochondria] + Phosphate [cytoplasm] → hydroxide_ion [cytoplasm] + Phosphate [mitochondria] | several | - | PFL0110c | -
3MOBtmt | 3 Methyl 2 oxobutanoate [mitochondria] ⇌ 3 Methyl 2 oxobutanoate [cytoplasm] | several | - | - | -
3MOPtmt | S 3 Methyl 2 oxopentanoate [mitochondria] ⇌ S 3 Methyl 2 oxopentanoate [cytoplasm] | several | - | - | -
4HBAtmt | 4 Hydroxy benzyl alcohol [mitochondria] ⇌ 4 Hydroxy benzyl alcohol [cytoplasm] | several | - | - | -
4HBZtmt | 4_Hydroxybenzoate [mitochondria] ⇌ 4_Hydroxybenzoate [cytoplasm] | several | - | - | -
4MPETZtmt | 4 Methyl 5 2 phosphoethyl thiazole [mitochondria] ⇌ 4 Methyl 5 2 phosphoethyl thiazole [cytoplasm] | several | - | - | -
4MOPtmt | 4 Methyl 2 oxopentanoate [mitochondria] ⇌ 4 Methyl 2 oxopentanoate [cytoplasm] | several | - | - | -
5AOPtmt | 5 Amino 4 oxopentanoate [mitochondria] ⇌ 5 Amino 4 oxopentanoate [cytoplasm] | several | - | - | -
COA3tap | 5 Amino 4 oxopentanoate [apicoplast] ⇌ 5 Amino 4 oxopentanoate [cytoplasm] | several | - | - | -
AHCYStmt | S Adenosyl L homocysteine [mitochondria] ⇌ S Adenosyl L homocysteine [cytoplasm] | several | - | - | -
ALALtmt | L_Alanine [mitochondria] ⇌ L_Alanine [cytoplasm] | several | - | - | -
CO2tmt | CO2 [mitochondria] ⇌ CO2 [cytoplasm] | several | - | - | -
CYSLtmt | L_Cysteine [mitochondria] ⇌ L_Cysteine [cytoplasm] | several | - | - | -
CYSGLYexR | L_Cysteine [cytoplasm] + Glycine [extracellular] ⇌ L_Cysteine [extracellular] + Glycine [cytoplasm] | several | - | PFF1430c or PFL0420w or PFL1515c or PFB0435c or PFE0775c or PF11_0334 | -
GLYtmt | Glycine [mitochondria] ⇌ Glycine [cytoplasm] | several | - | - | -
DHORtmt | S_Dihydroorotate [mitochondria] ⇌ S_Dihydroorotate [cytoplasm] | several | - | - | -
DXYL5Ptmt | 1 deoxy D xylulose 5 phosphate [mitochondria] ⇌ 1 deoxy D xylulose 5 phosphate [cytoplasm] | several | - | - | -
DXYL5Ptap | 1 deoxy D xylulose 5 phosphate [apicoplast] ⇌ 1 deoxy D xylulose 5 phosphate [cytoplasm] | several | - | - | -
GDPtmt | GDP [mitochondria] ⇌ GDP [cytoplasm] | several | - | - | -
GLYC3Ptmt | Glycerol 3 phosphate [mitochondria] ⇌ Glycerol 3 phosphate [cytoplasm] | several | - | - | -
G3PD_mt | Glycerol 3 phosphate [cytoplasm] + Ubiquinone_8 [mitochondria] → Dihydroxyacetone_phosphate [cytoplasm] + Ubiquinol_8 [mitochondria] | several | - | PFC0275w | -
GTPtmt | GTP [mitochondria] ⇌ GTP [cytoplasm] | several | - | - | -
H2O2tmt | Hydrogen_peroxide [mitochondria] ⇌ Hydrogen_peroxide [cytoplasm] | several | - | - | -
H2O2tap | Hydrogen peroxide [apicoplast] ⇌ Hydrogen_peroxide [cytoplasm] | several | - | - | -
Htmt | H [mitochondria] ⇌ H [cytoplasm] | several | - | - | -
NH4tmt | Ammonium [mitochondria] ⇌ Ammonium [cytoplasm] | several | - | - | -
NO2tmt | Nitrite [mitochondria] ⇌ Nitrite [cytoplasm] | several | - | - | -
O2tmt | O2 [mitochondria] ⇌ O2 [cytoplasm] | several | - | - | -
OCTDPtmt | all trans Octaprenyl diphosphate [mitochondria] ⇌ all trans Octaprenyl diphosphate [cytoplasm] | several | - | - | -
OROTtmt | Orotate [mitochondria] ⇌ Orotate [cytoplasm] | several | - | - | -
PPItmt | Diphosphate [mitochondria] ⇌ Diphosphate [cytoplasm] | several | - | - | -
SUCCtmt | Succinate [mitochondria] ⇌ Succinate [cytoplasm] | several | - | - | -
THFtmt | 5 6 7 8 Tetrahydrofolate [mitochondria] ⇌ 5 6 7 8 Tetrahydrofolate [cytoplasm] | several | - | - | -
PENDPtmt | all trans Pentaprenyl diphosphate [mitochondria] ⇌ all trans Pentaprenyl diphosphate [cytoplasm] | several | - | - | -
4AHMMPtr | 4 Amino 5 hydroxymethyl 2 methylpyrimidine [extracellular] ⇌ 4 Amino 5 hydroxymethyl 2 methylpyrimidine [cytoplasm] | several | - | - | -
4MHETZtmt | 4 Methyl 5 2 hydroxyethyl thiazole [mitochondria] ⇌ 4 Methyl 5 2 hydroxyethyl thiazole [cytoplasm] | several | - | - | -
HBtr | Hemoglobin [extracellular] → Hemoglobin [cytoplasm] | several | - | - | -
AMPtap | AMP [apicoplast] ⇌ AMP [cytoplasm] | several | - | - | -
HXAt | Hexanoate n C60 [extracellular] ⇌ Hexanoate n C60 [cytoplasm] | several | - | - | -
HXAtap | Hexanoate n C60 [cytoplasm] ⇌ Hexanoate n C60 [apicoplast] | several | - | - | -
pail_uptake | pail [extracellular] ⇌ phosphatidylinositol [cytoplasm] | several | - | - | -
ocdcea_t | octadecenoate n C181 [cytoplasm] ⇌ octadecenoate n C181 [apicoplast] | several | - | - | -
ttdcea_t | tetradecenoate n C141 [cytoplasm] ⇌ tetradecenoate n C141 [apicoplast] | several | - | - | -
trdrd_t | Reduced_thioredoxin [cytoplasm] → Reduced_thioredoxin [mitochondria] | several | - | - | -
5aop_t | 5 Amino 4 oxopentanoate [mitochondria] ⇌ 5 Amino 4 oxopentanoate [apicoplast] | several | - | - | -
adpr_t | adpr [extracellular] ⇌ adpr [cytoplasm] | several | - | - | -
g3pc_t | Sn-Glycero-3-phosphocholine [extracellular] ⇌ sn Glycero 3 phosphocholine [cytoplasm] | several | - | - | -
g3pi_t | Sn-Glycero-3-phospho-1-inositol [extracellular] ⇌ sn Glycero 3 phospho 1 inositol [cytoplasm] | several | - | - | -
g3ps_t | Glycerophosphoserine [extracellular] ⇌ Glycerophosphoserine [cytoplasm] | several | - | - | -
dolichol_t | Dolichol C15H28O [extracellular] ⇌ Dolichol [cytoplasm] | several | - | - | -
seln_t | Selenide [extracellular] ⇌ Selenide [cytoplasm] | several | - | - | -
2agpe120_e_t | 2-Acyl-sn-glycero-3-phosphoethanolamine (n-C12:0) [extracellular] ⇌ 2 Acyl sn glycero 3 phosphoethanolamine n C120 [cytoplasm] | several | - | - | -
2agpe140_e_t | 2-Acyl-sn-glycero-3-phosphoethanolamine (n-C14:0) [extracellular] ⇌ 2 Acyl sn glycero 3 phosphoethanolamine n C140 [cytoplasm] | several | - | - | -
2agpe141_e_t | 2-Acyl-sn-glycero-3-phosphoethanolamine (n-C14:1) [extracellular] ⇌ 2 Acyl sn glycero 3 phosphoethanolamine n C141 [cytoplasm] | several | - | - | -
2agpe160_e_t | 2-Acyl-sn-glycero-3-phosphoethanolamine (n-C16:0) [extracellular] ⇌ 2 Acyl sn glycero 3 phosphoethanolamine n C160 [cytoplasm] | several | - | - | -
2agpe161_e_t | 2-Acyl-sn-glycero-3-phosphoethanolamine (n-C16:1) [extracellular] ⇌ 2 Acyl sn glycero 3 phosphoethanolamine n C161 [cytoplasm] | several | - | - | -
2agpe180_e_t | 2-Acyl-sn-glycero-3-phosphoethanolamine (n-C18:0) [extracellular] ⇌ 2 Acyl sn glycero 3 phosphoethanolamine n C180 [cytoplasm] | several | - | - | -
2agpe181_e_t | 2-Acyl-sn-glycero-3-phosphoethanolamine (n-C18:1) [extracellular] ⇌ 2 Acyl sn glycero 3 phosphoethanolamine n C181 [cytoplasm] | several | - | - | -
2agpg120_e_t | 2-Acyl-sn-glycero-3-phosphoglycerol (n-C12:0) [extracellular] ⇌ 2 Acyl sn glycero 3 phosphoglycerol n C120 [cytoplasm] | several | - | - | -
2agpg140_e_t | 2-Acyl-sn-glycero-3-phosphoglycerol (n-C14:0) [extracellular] ⇌ 2 Acyl sn glycero 3 phosphoglycerol n C140 [cytoplasm] | several | - | - | -
2agpg141_e_t | 2-Acyl-sn-glycero-3-phosphoglycerol (n-C14:1) [extracellular] ⇌ 2 Acyl sn glycero 3 phosphoglycerol n C141 [cytoplasm] | several | - | - | -
2agpg160_e_t | 2-Acyl-sn-glycero-3-phosphoglycerol (n-C16:0) [extracellular] ⇌ 2 Acyl sn glycero 3 phosphoglycerol n C160 [cytoplasm] | several | - | - | -
2agpg161_e_t | 2-Acyl-sn-glycero-3-phosphoglycerol (n-C16:1) [extracellular] ⇌ 2 Acyl sn glycero 3 phosphoglycerol n C161 [cytoplasm] | several | - | - | -
2agpg180_e_t | 2-Acyl-sn-glycero-3-phosphoglycerol (n-C18:0) [extracellular] ⇌ 2 Acyl sn glycero 3 phosphoglycerol n C180 [cytoplasm] | several | - | - | -
2agpg181_e_t | 2-Acyl-sn-glycero-3-phosphoglycerol (n-C18:1) [extracellular] ⇌ 2 Acyl sn glycero 3 phosphoglycerol n C181 [cytoplasm] | several | - | - | -
2ddecg3p_e_t | 2-dodecanoyl-sn-glycerol 3-phosphate [extracellular] ⇌ 2 dodecanoyl sn glycerol 3 phosphate [cytoplasm] | several | - | - | -
gdp_t | GDP [cytoplasm] ⇌ GDP C10H12N5O11P2 [apicoplast] | several | - | - | -
gtp_t | GTP [cytoplasm] ⇌ GTP C10H12N5O14P3 [apicoplast] | several | - | - | -
dIMP_t | DIMP C10H12N4O7P [extracellular] ⇌ dIMP [cytoplasm] | several | - | - | -
mi13456p_t | 1D myo Inositol 1 3 4 5 6 pentakisphosphate C6H7O21P5 [extracellular] ⇌ 1D-myo-Inositol 1,3,4,5,6-pentakisphosphate [cytoplasm] | several | - | - | -
mi1345p_t | 1D myo Inositol 1 3 4 5 tetrakisphosphate C6H8O18P4 [extracellular] ⇌ 1D-myo-Inositol 1,3,4,5-tetrakisphosphate [cytoplasm] | several | - | - | -
mi134p_t | 1D-myo-Inositol 1,3,4-trisphosphate [extracellular] ⇌ 1D-myo-Inositol 1,3,4-trisphosphate [cytoplasm] | several | - | - | -
mi1456p_t | 1D myo Inositol 1 4 5 6 tetrakisphosphate C6H8O18P4 [extracellular] ⇌ 1D-myo-Inositol 1,4,5,6-tetrakisphosphate [cytoplasm] | several | - | - | -
mi145p_t | 1D myo Inositol 1 4 5 trisphosphate C6H9O15P3 [extracellular] ⇌ 1D myo Inositol 1 4 5 trisphosphate [cytoplasm] | several | - | - | -
mi14p_t | 1D-myo-Inositol 1,4-bisphosphate [extracellular] ⇌ 1D-myo-Inositol 1,4-bisphosphate [cytoplasm] | several | - | - | -
mi1p_D_t | 1D-myo-Inositol 1-phosphate [extracellular] ⇌ 1D myo Inositol 1 phosphate [cytoplasm] | several | - | - | -
mi34p_t | 1D-myo-Inositol 3,4-bisphosphate [extracellular] ⇌ 1D-myo-Inositol 3,4-bisphosphate [cytoplasm] | several | - | - | -
mi4p_D_t | 1D-myo-Inositol 4-phosphate [extracellular] ⇌ 1D-myo-Inositol 4-phosphate [cytoplasm] | several | - | - | -
acp_t | apoprotein acyl carrier protein [cytoplasm] ⇌ Apoprotein [apicoplast] | several | - | - | -
AXST_t | Asn_X_Ser/Thr [extracellular] ⇌ Asn_X_Ser/Thr [cytoplasm] | several | - | - | -
Hfv | Protoheme C34H30FeN4O4 [fv] → Protoheme [cytoplasm] | several | - | - | -
HMBZex | hemozoin [fv] → hemozoin [extracellular] | several | - | - | -
HcysE | L_Homocysteine [cytoplasm] → Homocysteine [extracellular] | several | - | - | -
GCM | glucocerebroside [cytoplasm] → gluside [extracellular] | several | - | PFI0775w | -
LAC | L_Lactate [cytoplasm] → L_Lactate [extracellular] | several | - | PFB0465c or PFI1295c | -
FOLATEt | olate [extracellular] ⇌ olate [cytoplasm] | several | - | MAL8P1_13 or PF11_0172 | -
progly_t | L_Prolinylglycine [cytoplasm] ⇌ L-Prolinylglycine [extracellular] | several | - | - | -
CYOOm_mt | 4 Ferrocytochrome_c [mitochondria] + 6 H [mitochondria] + O2 [mitochondria] → 4 Ferricytochrome_c [mitochondria] + 2 H2O [mitochondria] + 6 H [cytoplasm] | several | - | mal_mito_2 and mal_mito_1 and PF14_0288 and PFI1365w and PFI1375w and PF14_0331 and PF14_0721 | -
SM_host | sphmyln [extracellular] → sphmyln_host [cytoplasm] | several | - | - | -
G_Protein_t | gthox_protein [cytoplasm] → gthox_protein [extracellular] | several | - | PFA0590w | -
superox_ex | Superoxide_anion [extracellular] → Superoxide_anion [mitochondria] | several | - | - | -
Trdox_tmt | Oxidized_thioredoxin [mitochondria] ⇌ Oxidized_thioredoxin [cytoplasm] | several | - | - | -
GTHRDtmt | Reduced_glutathione [mitochondria] ⇌ Reduced_glutathione [cytoplasm] | several | - | - | -
GTHRDte | Reduced_glutathione [cytoplasm] → Reduced_glutathione [extracellular] | several | - | PFA0590w | -
GTHRDti | Reduced_glutathione [extracellular] → Reduced_glutathione [cytoplasm] | several | - | - | -
GTHRDtap | Oxidized glutathione [apicoplast] ⇌ Oxidized_glutathione [cytoplasm] | several | - | - | -
GTHOXte | Oxidized_glutathione [cytoplasm] → Oxidized_glutathione [extracellular] | several | - | PFA0590w | -
NADPHtmt | Nicotinamide adenine dinucleotide phosphate reduced [cytoplasm] ⇌ Nicotinamide adenine dinucleotide phosphate reduced [mitochondria] | several | - | - | -
NADPtmt | NADP+ [cytoplasm] ⇌ NADP+ [mitochondria] | several | - | - | -
PCt | Phosphatidylcholine [cytoplasm] ⇌ Phosphatidylcholine [extracellular] | several | - | - | -
Q8H2tmt | Ubiquinol_8 [mitochondria] → Ubiquinol_8 [cytoplasm] | several | - | - | -
MLTHFtap | 5,10-Methylenetetrahydrofolate [apicoplast] ⇌ 5 10 Methylenetetrahydrofolate [cytoplasm] | several | - | MAL8P1_13 or PF11_0172 | -
MLTHFtmt | 5 10 Methylenetetrahydrofolate [mitochondria] ⇌ 5 10 Methylenetetrahydrofolate [cytoplasm] | several | - | MAL8P1_13 or PF11_0172 | -
MLTHFt | 5,10-Methylenetetrahydrofolate [extracellular] ⇌ 5 10 Methylenetetrahydrofolate [cytoplasm] | several | - | MAL8P1_13 or PF11_0172 | -
pABAt | 4_Aminobenzoate [extracellular] ⇌ 4_Aminobenzoate [cytoplasm] | several | - | MAL8P1_13 or PF11_0172 | -
CHOLt | Choline [extracellular] ⇌ Choline [cytoplasm] | several | - | - | -
Protein_t | protein [cytoplasm] → protein [extracellular] | several | - | - | -
L leucine reversible transport via proton symport | H [extracellular] + L_Leucine [extracellular] ⇌ H [cytoplasm] + L_Leucine [cytoplasm] | several | - | PFF1430c or PFL0420w or PFL1515c or PFB0435c or PFE0775c or PF11_0334 | -
L isoleucine reversible transport via proton symport | L_Isoleucine [extracellular] + L_Leucine [cytoplasm] ⇌ L_Isoleucine [cytoplasm] + L_Leucine [extracellular] | several | - | PFF1430c or PFL0420w or PFL1515c or PFB0435c or PFE0775c or PF11_0334 | -
OAAtmt | Oxaloacetate [mitochondria] ⇌ Oxaloacetate [cytoplasm] | several | - | - | -
AKG_OAAtmt | 2_Oxoglutarate [mitochondria] + Oxaloacetate [cytoplasm] → 2_Oxoglutarate [cytoplasm] + Oxaloacetate [mitochondria] | several | - | PF08_0031 | -

Genes: MAL8P1_17, PF11_0352, PF13_0272, PF14_0694, PFI0950w, PFB0210c, PFC0725c, PFF1430c, PFL0420w, PFL1515c, PFB0435c, PFE0775c, PF11_0334, PFE0410w, PFE1510c, PFL2000w, PF10_0366, PF10_0051, PF11_0485, PFB0795w, PFL1725w, MAL13P1_47, PF13_0061, MAL7P1_75, MAL7P1_340, PFL0110c, PFI0775w, PFB0465c, PFI1295c, MAL8P1_13, PF11_0172, mal_mito_2, mal_mito_1, PF14_0288, PFI1365w, PFI1375w, PF14_0331, PF14_0721, PFA0590w, PFC0275w, PF08_0031

Subsystem: Transport